Phenylalanine metabolism in Enterobacter cloacae subsp. cloacae (strain ATCC 13047 / DSM 30054 / NBRC 13535 / NCDC 279-56)
Subsystem of Path2Models BMID000000140774, a genome-scale metabolic model of Enterobacter cloacae subsp. cloacae (strain ATCC 13047 / DSM 30054 / NBRC 13535 / NCDC 279-56). It holds 22 reactions and 26 genes.
The model assigns no subsystems; reactions are grouped by the KEGG pathway of their KEGG reaction, so a group may be only a fragment of its pathway. Arrows are two-way because the pipeline did not curate directions.

reaction | equation | compartment | EC | gene rule | PMID
MNXR32168_i: L-Phenylalanine:2-oxoglutarate aminotransferase | 2-oxoglutarate + L-phenylalanine <=> keto-phenylpyruvate + L-glutamate | intracellular | 2.6.1.1, 2.6.1.24, 2.6.1.42, 2.6.1.5, 2.6.1.57, 2.6.1.58, 2.6.1.60, 2.6.1.7, 2.6.1.9 | ECL_00312 or ECL_03341 or ECL_02725 | -
MNXR59246_i: D-phenylalanine:acceptor oxidoreductase (deaminating) | H2O + D-phenylalanine zwitterion + an oxidized electron acceptor <=> NH4(+) + keto-phenylpyruvate + AH2 | intracellular | 1.4.99.1 | ECL_01513 | -
MNXR4149_i: Phenethylamine:oxygen oxidoreductase (deaminating) | H2O + dioxygen + phenylethylamine <=> NH4(+) + hydrogen peroxide + phenylacetaldehyde | intracellular | 1.4.3.21, 1.4.3.22, 1.4.3.4, 1.4.3.6 | ECL_02157 | -
MNXR7121_i: L-phenylalanine:NAD+ oxidoreductase (deaminating) | H2O + NAD(+) + L-phenylalanine <=> H(+) + NADH(2-) + NH4(+) + keto-phenylpyruvate | intracellular | 1.4.1.20, 1.4.1.9 | ECL_00312 or ECL_02725 or ECL_03341 | -
MNXR652_i: Phenylacetaldehyde:NAD+ oxidoreductase | H2O + phenylacetaldehyde + NAD(+) <=> 2 H(+) + NADH(2-) + phenylacetate | intracellular | 1.2.1.39, 1.2.1.5 | ECL_02160 | -
MNXR1169_i: trans-cinnamate,NADH:oxygen oxidoreductase (2,3-hydroxylating) | H(+) + NADH(2-) + dioxygen + (2E)-3-phenylprop-2-enoate <=> (2E)-3-(cis-5,6-dihydroxycyclohexa-1,3-dien-1-yl)prop-2-enoate + NAD(+) | intracellular | 1.14.12.19 | ECL_04260 or ECL_04266 | -
MNXR4410_i: 3-phenylpropanoate,NADH:oxygen oxidoreductase (2,3-hydroxylating) | H(+) + NADH(2-) + 3-phenylpropionate + dioxygen <=> 3-(cis-5,6-dihydroxycyclohexa-1,3-dienyl)propanoate + NAD(+) | intracellular | 1.14.12.19 | ECL_04260 or ECL_04266 | -
MNXR60328_i: (S)-3-hydroxyacyl-CoA:NAD+ oxidoreductase | H(+) + NADH(2-) + 3-oxoadipyl-CoA(5-) <=> 3-hydroxyadipyl-CoA + NAD(+) | intracellular | 1.1.1.157, 1.1.1.35 | ECL_02146 or ECL_03682 or ECL_04951 | -
MNXR60329_i: (3S)-3-hydroxyacyl-CoA hydro-lyase | H2O + 2,3-didehydroadipoyl-CoA <=> 3-hydroxyadipyl-CoA | intracellular | 4.2.1.17 | ECL_02148 or ECL_03682 or ECL_04951 | -
MNXR353_i: acetaldehyde:NAD+ oxidoreductase (CoA-acetylating) | H(+) + NADH(2-) + acetyl-CoA(4-) <=> CoA + acetaldehyde + NAD(+) | intracellular | 1.2.1.10 | ECL_01635 | -
MNXR4073_i: Phenylacetate:CoA ligase | diphosphate(3-) + AMP + phenylacetyl-CoA(4-) <=> CoA + ATP + phenylacetate | intracellular | 6.2.1.-, 6.2.1.30 | ECL_02143 | -
MNXR19042_i: R09840 | H2O + phenylacetyl-CoA(4-) <=> H(+) + CoA + phenylacetate | intracellular | 3.1.2.- | ECL_02145 | -
MNXR653_i: Aldehyde:NADP+ oxidoreductase | H2O + phenylacetaldehyde + NADP(+) <=> H(+) + H(+) + phenylacetate + NADPH | intracellular | 1.2.1.39, 1.2.1.5 | ECL_02160 | -
MNXR10200_i: L-Phenylalanine:oxygen oxidoreductase (deaminating) | H2O + dioxygen + L-phenylalanine <=> NH4(+) + keto-phenylpyruvate + hydrogen peroxide | intracellular | 1.4.3.2 | ECL_00312 or ECL_02725 or ECL_03341 | -
MNXR8072_i: L-phenylalanine:pyruvate aminotransferase | pyruvate + L-phenylalanine <=> keto-phenylpyruvate + L-alanine zwitterion | intracellular | 2.6.1.58 | ECL_00312 or ECL_02725 or ECL_03341 | -
MNXR19039_i: 2-(1,2-epoxy-1,2-dihydrophenyl)acetyl-CoA isomerase | oxepin-CoA <=> 2-(1,2-epoxy-1,2-dihydrophenyl)acetyl-CoA | intracellular | 5.3.3.18 | ECL_02147 | -
MNXR19040_i: phenylacetyl-CoA:oxygen oxidoreductase (1,2-epoxidizing) | H2O + 2-(1,2-epoxy-1,2-dihydrophenyl)acetyl-CoA + NADP(+) <=> H(+) + dioxygen + phenylacetyl-CoA(4-) + NADPH | intracellular | 1.14.13.149 | ECL_02149 or ECL_02150 or ECL_02151 or ECL_02152 or ECL_02153 | -
MNXR59176_i: L-Phenylalanine:oxygen 2-oxidoreductase (decarboxylating) | dioxygen + L-phenylalanine <=> CO(2) + 2-phenylacetamide | intracellular | 1.11.1.21, 1.11.1.7 | ECL_05036 | -
MNXR61239_i: 2-oxepin-2(3H)-ylideneacetyl-CoA hydrolyase | H2O + oxepin-CoA <=> 3-oxo-5,6-dehydrosuberyl-CoA semialdehyde | intracellular | 3.7.1.16 | ECL_02154 | -
MNXR61234_i: 3-oxo-5,6-dehydrosuberyl-CoA semialdehyde:NADP+ oxidoreductase | H2O + 3-oxo-5,6-dehydrosuberyl-CoA semialdehyde + NADP(+) <=> 2 H(+) + 3-oxo-5,6-dehydrosuberyl-CoA + NADPH | intracellular | 1.17.1.7 | ECL_02154 | -
MNXR61240_i: R09839 | CoA + 3-oxo-5,6-dehydrosuberyl-CoA <=> acetyl-CoA(4-) + 2,3-didehydroadipoyl-CoA | intracellular | - | ECL_02144 or ECL_02147 | -
MNXR209_i: Succinyl-CoA:acetyl-CoA C-acyltransferase | CoA + 3-oxoadipyl-CoA(5-) <=> acetyl-CoA(4-) + succinyl-CoA(5-) | intracellular | 2.3.1.-, 2.3.1.16, 2.3.1.174 | ECL_02144 or ECL_03683 or ECL_04952 | -